One subsystem of AGORA2 Cutibacterium acnes HL005PA1, a genome-scale metabolic model of Cutibacterium acnes HL005PA1, version 2.01: 26 reactions and 30 genes.

1. 1-Pyrroline-4-hydroxy-2-carboxylate aminohydrolase (decyclizing), EC 3.5.4.22
   1-Pyrroline-4-hydroxy-2-carboxylate + H2O + H+ <=> 2,5-Dioxopentanoate + Ammonium  (cytosol)
   Genes: HMPREF9594_RS04180 or WP_032503824.1
   MetaNetX MNXR93752

2. 5-deoxyadenosine nuclosidase
   5-Deoxyadenosine + H2O => 5-deoxyribose + Adenine  (cytosol)

3. acetylglutamate kinase, EC 2.7.2.8
   N-acetyl-L-glutamate(2-) + ATP => N-acetyl-L-gamma-glutamyl phosphate(3-) + ADP  (cytosol)
   Genes: 765096.3.1677_19_1.peg
   MetaNetX MNXR382

4. acetylornithine transaminase, EC 2.6.1.11
   N(2)-acetyl-L-ornithine + 2-Oxoglutarate <=> 2-acetamido-5-oxopentanoate + L-glutamate  (cytosol)
   Genes: 765096.3.1676_7.peg
   MetaNetX MNXR30610

5. glutamate 5-kinase, EC 2.7.2.11
   ATP + L-glutamate => ADP + L-Glutamate 5-phosphate  (cytosol)
   Genes: 765096.3.2181.peg
   MetaNetX MNXR32778

6. Glutamate-5-semialdehyde dehydrogenase, reversible, EC 1.2.1.41
   L-Glutamate 5-phosphate + H+ + NADPH <=> L-Glutamate 5-semialdehyde + NADP+ + phosphate  (cytosol)
   Genes: 765096.3.2180.peg
   MetaNetX MNXR2454

7. L-Ornithine:2-oxo-acid aminotransferase
   2-Oxocarboxylate + Ornithine <=> L-Glutamate 5-semialdehyde + H+ + L-2-Amino acid  (cytosol)
   Genes: WP_002518122.1

8. L-ornithine:2-oxoglutarate aminotransferase
   2-Oxoglutarate + Ornithine <=> 3,4-Dihydro-2H-Pyrrole-2-carboxylate + L-glutamate + H2O + H+  (cytosol)
   Genes: WP_002518122.1

9. Adenosylmethionine Decarboxylase, EC 4.1.1.50
   S-Adenosyl-L-methionine + H+ => S-Adenosylmethioninamine + CO2  (cytosol)
   Rhea 15984; KEGG R00178; MetaNetX MNXR95455

10. allophanate hydrolase, EC 3.5.1.54
   Allophanate + H2O + 3 H+ => 2 CO2 + 2 Ammonium  (cytosol)
   Genes: (WP_002513006.1 or WP_002519980.1) or (HMPREF9594_RS09745 and HMPREF9594_RS09740)
   MetaNetX MNXR81667

11. L-Arginine:glycine amidinotransferase
   4-Aminobutanoate + L-arginine <=> 4-Guanidinobutanoate + Ornithine  (cytosol)
   Genes: HMPREF9594_RS10485 or WP_002520051.1

12. ornithine transaminase, EC 2.6.1.13
   2-Oxoglutarate + Ornithine => L-Glutamate 5-semialdehyde + L-glutamate  (cytosol)
   Genes: WP_002518122.1
   MetaNetX MNXR32050

13. Arginine deiminase, EC 3.5.3.6
   L-arginine + H2O => L-citrulline + Ammonium  (cytosol)
   Genes: (HMPREF9594_RS00150 or WP_002547822.1) or (WP_002547822.1 or HMPREF9594_RS00150)
   MetaNetX MNXR81722

14. Carbamate kinase, EC 2.7.2.2
   ATP + CO2 + Ammonium <=> ADP + Carbamoyl phosphate + 2 H+  (cytosol)
   Genes: WP_002515151.1 or HMPREF9594_RS00160
   MetaNetX MNXR81878

15. N-acetylornithine carbamoyltransferase, EC 2.1.3.9
   N(2)-acetyl-L-ornithine + Carbamoyl phosphate => N-Acetyl-L-citrulline + phosphate  (cytosol)
   Genes: WP_002517325.1 or HMPREF9594_RS08055
   MetaNetX MNXR8742

16. Creatinine iminohydrolase
   creatinine + H2O + H+ <=> N-Methylhydantoin + Ammonium  (cytosol)
   Genes: HMPREF9594_RS04190

17. L-Erythro-4-Hydroxyglutamate:2-Oxoglutarate Aminotransferase, EC 2.6.1.1
   2-Oxoglutarate + erythro-4-hydroxy-L-glutamate(1-) => 4-hydroxy-2-oxoglutarate(2-) + L-glutamate  (cytosol)
   Genes: HMPREF9594_RS13215
   MetaNetX MNXR33771

18. 2-dehydro-3-deoxy-phosphogluconate aldolase, EC 4.1.2.14
   4-hydroxy-2-oxoglutarate(2-) <=> glyoxylate + Pyruvate  (cytosol)
   Genes: (HMPREF9594_RS10135 and HMPREF9594_RS10135) or HMPREF9594_RS10135
   MetaNetX MNXR1487

19. gamma-glutamyl-gamma aminobutyric acid dehydrogenase, EC 1.2.1.-
   gamma-glutamyl-gamma-butyraldehyde + H2O + NADP+ <=> gamma-glutamyl-gamma aminobutyric acid + 2 H+ + NADPH  (cytosol)
   Genes: WP_011183651.1 or HMPREF9594_RS09890
   MetaNetX MNXR2598

20. Gamma-glutamyl-gamma aminobutyric acid dehydrogenase, NAD, EC 1.2.1.-
   gamma-glutamyl-gamma-butyraldehyde + H2O + NAD+ <=> gamma-glutamyl-gamma aminobutyric acid + 2 H+ + NADH  (cytosol)
   Genes: HMPREF9594_RS09890 or WP_011183651.1
   MetaNetX MNXR85589

21. methylthioadenosine nucleosidase, EC 3.2.2.16
   5-Methylthioadenosine + H2O => 5-Methylthio-D-ribose + Adenine  (cytosol)
   Genes: HMPREF9594_RS02555 and (WP_002518978.1 or HMPREF9594_RS02555)
   MetaNetX MNXR3638

22. L-ProlineNADP+ 5-oxidoreductase, EC 1.5.1.2
   NADP+ + L-proline <=> 1-Pyrroline-5-carboxylate + 2 H+ + NADPH  (cytosol)
   Genes: HMPREF9594_RS09895 or WP_002517422.1
   MetaNetX MNXR7299

23. L-ProlineNAD+ 5-Oxidoreductase, EC 1.5.1.2, 1.5.99.8
   NAD+ + L-proline => 1-Pyrroline-5-carboxylate + 2 H+ + NADH  (cytosol)
   Genes: HMPREF9594_RS09895 or WP_002517422.1
   Rhea 14108; KEGG R01248; MetaNetX MNXR102303

24. Proline Dehydrogenase, EC 1.5.-.-, 1.5.99.8
   FAD + L-proline => 1-Pyrroline-5-carboxylate + FADH2 + H+  (cytosol)
   Genes: HMPREF9594_RS09880 or HMPREF9594_RS00330
   KEGG R10507; MetaNetX MNXR103187

25. Proline dehydrogenase (trans-4-Hydroxy-L-proline), EC 1.5.99.8
   trans-4-hydroxy-L-proline + FAD <=> L-1-Pyrroline-3-hydroxy-5-carboxylate + FADH2 + H+  (cytosol)
   Genes: HMPREF9594_RS09880 or HMPREF9594_RS00330
   MetaNetX MNXR85051

26. Succinylarginine dihydrolase, EC 2.6.1.69
   2 H2O + 2 H+ + N2-Succinyl-L-arginine => CO2 + 2 Ammonium + N2-Succinyl-L-ornithine  (cytosol)
   Genes: WP_002547822.1 or HMPREF9594_RS00150
   MetaNetX MNXR84149

Genes: HMPREF9594_RS04180, WP_032503824.1, 765096.3.1677_19_1.peg, WP_002517325.1, HMPREF9594_RS08055, 765096.3.1676_7.peg, WP_002513006.1, WP_002519980.1, HMPREF9594_RS09745, HMPREF9594_RS09740, HMPREF9594_RS10485, WP_002520051.1, HMPREF9594_RS00150, WP_002547822.1, WP_002515151.1, HMPREF9594_RS00160, HMPREF9594_RS04190, HMPREF9594_RS10135, HMPREF9594_RS13215, 765096.3.2180.peg, WP_011183651.1, HMPREF9594_RS09890, 765096.3.2181.peg, HMPREF9594_RS02555, WP_002518978.1, WP_002518122.1, HMPREF9594_RS09895, WP_002517422.1, HMPREF9594_RS09880, HMPREF9594_RS00330

Subsystem: Arginine and proline metabolism